One subsystem of Lactobacillus ginsenosidimutans strain EMML 3041 (Tjmoutinho/Lactobacillus), a genome-scale metabolic model of Companilactobacillus ginsenosidimutans: 6 reactions and 8 genes.
The model file names no subsystems; reactions are grouped by the subsystem or pathway that their identifiers have in BiGG, VMH, KEGG or MetaCyc, so a group may be only a fragment of its pathway.

reaction | equation | compartment | EC | gene rule | PMID
(R)-Lactate:ferricytochrome-c 2-oxidoreductase | 2 Cytochrome c3+ + D-Lactate <-> Pyruvate + 2 H+ + 2 Cytochrome c2+ | cytosol | 1.1.2.4 | 1007676_._4_._peg_._2158 or 1007676_._4_._peg_._409 | -
ATP:pyruvate,water phosphotransferase | H2O + ATP + Pyruvate -> Phosphate + AMP + Phosphoenolpyruvate + 3 H+ | cytosol | 2.7.9.2 | 1007676_._4_._peg_._1302 | -
(R)-Lactate:NAD+ oxidoreductase | NAD + D-Lactate <-> NADH + Pyruvate + H+ | cytosol | 1.1.1.28 | (1007676_._4_._peg_._2158 or 1007676_._4_._peg_._409) or (1007676_._4_._peg_._2158 or 1007676_._4_._peg_._409) | -
(S)-Lactate:ferricytochrome-c 2-oxidoreductase | 2 Cytochrome c3+ + L-Lactate <-> Pyruvate + 2 H+ + 2 Cytochrome c2+ | cytosol | 1.1.2.3 | 1007676_._4_._peg_._1110 or 1007676_._4_._peg_._2156 or 1007676_._4_._peg_._548 | -
oxaloacetate carboxy-lyase (pyruvate-forming) | Oxaloacetate + H+ -> CO2 + Pyruvate | cytosol | 1.1.1.38, 1.1.1.40, 4.1.1.112 | 1007676_._4_._peg_._587 | -
(S)-malate:NAD+ oxidoreductase (decarboxylating) | NAD + L-Malate -> NADH + CO2 + Pyruvate | cytosol | 1.1.1.38, 1.1.1.39 | 1007676_._4_._peg_._468 | -

Genes: 1007676_._4_._peg_._2158, 1007676_._4_._peg_._409, 1007676_._4_._peg_._1302, 1007676_._4_._peg_._587, 1007676_._4_._peg_._1110, 1007676_._4_._peg_._2156, 1007676_._4_._peg_._548, 1007676_._4_._peg_._468

Subsystem: Pyruvate metabolism